Transport, extracellular in Pseudomonas sp. ATCC 13867
Subsystem of KBase model GCF_000349845.1, a genome-scale metabolic model of Pseudomonas sp. ATCC 13867. It holds 5 reactions and 7 genes.
The model file names no subsystems; reactions are grouped by the subsystem or pathway that their identifiers have in BiGG, VMH, KEGG or MetaCyc, so a group may be only a fragment of its pathway.

reaction | equation | compartment | EC | gene rule | PMID
Na+/Proline-L symporter | L-Proline [extracellular space] + Na+ [extracellular space] <=> L-Proline [cytosol] + Na+ [cytosol] | several | - | H681_RS06810 | -
calcium transport in/out via proton antiporter | Ca2+ [cytosol] + H+ [extracellular space] <=> Ca2+ [extracellular space] + H+ [cytosol] | several | 2.A.19.-.- | H681_RS01155 | -
L-lactate reversible transport via proton symport | H+ [extracellular space] + L-Lactate [extracellular space] <=> H+ [cytosol] + L-Lactate [cytosol] | several | - | H681_RS21275 and H681_RS08370 | -
L-lysine reversible transport via proton symport | L-Lysine [extracellular space] + H+ [extracellular space] <=> L-Lysine [cytosol] + H+ [cytosol] | several | - | H681_RS20185 | -
phosphate transport in/out via three Na+ symporter | Phosphate [extracellular space] + 3 Na+ [extracellular space] <=> Phosphate [cytosol] + 3 Na+ [cytosol] | several | 2.A.58.-.- | H681_RS25255 and H681_RS01610 | -